One subsystem of SRR9206196.asm1 (Gibbons-Lab/2021_microbiome_course_data), a genome-scale metabolic model of an organism or community that the file does not name: 8 reactions and 4 genes.
The model file names no subsystems; reactions are grouped by the subsystem or pathway that their identifiers have in BiGG, VMH, KEGG or MetaCyc, so a group may be only a fragment of its pathway.

1. HMEDS
   2-C-methyl-D-erythritol 2,4-cyclodiphosphate + 2 Reduced ferredoxin -> 2 Oxidized ferredoxin + H2O + Hmbpp c  (cytosol)
   Genes: k141_251_126

2. HMEDR
   2 H+ + Hmbpp c + NADH -> H2O + Isopentenyl diphosphate + NAD+  (cytosol)
   Genes: k141_251_42

3. DCPDPS
   Farnesyl diphosphate + 7 Isopentenyl diphosphate -> (E,E,E,E,E,E,E,Z,Z) Decaprenyl diphosphate + 7 Diphosphate  (cytosol)

4. UDPDPS2
   (E,E,E,E,E,E,E,Z,Z) Decaprenyl diphosphate + Isopentenyl diphosphate + H+ -> Diphosphate + Undecaprenyl diphosphate  (cytosol)
   Genes: k141_232_16

5. Decaprenyl synthase, EC 2.5.1.91
   Farnesyl diphosphate + 7 Isopentenyl diphosphate -> All trans Decaprenyl diphosphate + 7 Diphosphate  (cytosol)
   Genes: k141_232_16 or k141_271_298

6. Undecaprenyl-diphosphate synthase
   All trans Decaprenyl diphosphate + Isopentenyl diphosphate + H+ -> Diphosphate + Undecaprenyl diphosphate  (cytosol)
   Genes: k141_232_16

7. IPDPUDCT
   Geranylgeranyl diphosphate + 7 Isopentenyl diphosphate + H+ -> 7 Diphosphate + Undecaprenyl diphosphate  (cytosol)
   Genes: k141_232_16

8. 2C-methyl-D-erythritol 2,4 cyclodiphosphate dehydratase
   2-C-methyl-D-erythritol 2,4-cyclodiphosphate + H+ -> 1-hydroxy-2-methyl-2-(E)-butenyl 4-diphosphate + H2O  (cytosol)
   Genes: k141_251_126

Subsystem: Polyprenyl Metabolism